One subsystem of AGORA2 Acinetobacter baumannii ATCC 19606, a genome-scale metabolic model of Acinetobacter baumannii ATCC 19606, version 2.01: 3 reactions and 1 gene.

- H2O + 1D-myo-inositol 1-phosphate(2-) => myo-inositol + phosphate in the cytosol. Myo-Inositol 1-Phosphatase (EC 3.1.3.25), encoded by DJ41_RS11920.
- H2O + 1D-myo-inositol 3-phosphate(2-) => myo-inositol + phosphate in the cytosol. Myo-Inositol 3-Phosphatase (EC 3.1.3.25), encoded by DJ41_RS11920.
- H2O + 1D-myo-inositol 4-phosphate(2-) => myo-inositol + phosphate in the cytosol. Myo-Inositol 4-Phosphatase (EC 3.1.3.25), encoded by DJ41_RS11920.

Subsystem: Inositol phosphate metabolism